One subsystem of Path2Models BMID000000140205, a genome-scale metabolic model of Shewanella sediminis (strain HAW-EB3): 2 reactions and 6 genes.
The model assigns no subsystems; reactions are grouped by the KEGG pathway of their KEGG reaction, so a group may be only a fragment of its pathway. Arrows are two-way because the pipeline did not curate directions.

1. D-alanine:D-alanine ligase (ADP-forming), EC 6.3.2.4
   H(+) + D-alanyl-D-alanine + ADP + phosphate ⇌ 2 D-alanine zwitterion + ATP  (intracellular)
   Genes: Ssed_1920 or MetaCyc_GH7Q_1983_MONOMER
   KEGG R01150

2. alanine racemase, EC 5.1.1.1
   D-alanine zwitterion ⇌ L-alanine zwitterion  (intracellular)
   Genes: Ssed_0763 or MetaCyc_GH7Q_1262_MONOMER or MetaCyc_GH7Q_784_MONOMER or MetaCyc_GH7Q_1233_MONOMER
   KEGG R00401

Genes: Ssed_1920, MetaCyc_GH7Q_1983_MONOMER, Ssed_0763, MetaCyc_GH7Q_1262_MONOMER, MetaCyc_GH7Q_784_MONOMER, MetaCyc_GH7Q_1233_MONOMER

Subsystem: D-Alanine metabolism